One subsystem of AUG25_reduced_model_CF_ZeLa_P4_Bio147 (LewisLabUCSD/iCHO3K), a genome-scale metabolic model of an organism or community that the file does not name: 9 reactions and 9 genes.

reaction | equation | compartment | EC | gene rule | PMID
UDPglucose 6-dehydrogenase | h2o + 2 NAD+ + udpglucose => 3 H+ + 2 NADH + udp-d-glucuronate | cytosol | 1.1.1.22 | LOC100767827 | -
glycogenin self-glucosylation | 8 udpglucose + tyr-194 of apo-glycogenin protein (primer for glycogen synthesis) => 8 H+ + 8 udp c9h11n2o12p2 + primed glycogenin (glycogenin-8[1,4-glc]) | cytosol | - | (Gyg1 and Gys2) or (Gyg1 and Gys1) | -
glycogen synthase (ggn -> glygn1) | 3 udpglucose + primed glycogenin (glycogenin-8[1,4-glc]) => 3 H+ + 3 udp c9h11n2o12p2 + glycogen, structure 1 (glycogenin-11[1,4-glc]) | cytosol | - | (Gyg1 and Gys2) or (Gyg1 and Gys1) | -
1,4-alpha-glucan branching enzyme (glygn1 -> glygn2) | glycogen, structure 1 (glycogenin-11[1,4-glc]) => glycogen, structure 2 (glycogenin-1,6-{7[1,4-glc], 4[1,4-glc]}) | cytosol | - | Gbe1 | -
glycogen phosphorylase (glygn2 -> dxtrn) | 3 phosphate + glycogen, structure 2 (glycogenin-1,6-{7[1,4-glc], 4[1,4-glc]}) => 3 d-glucose 1-phosphate + phosphorylase-limit dextrin (glycogenin-1,6{4[1,4-glc], 4[1,4-glc]}) | cytosol | - | Pygl or Pygb or Pygm | -
glycogen debranching enzyme | h2o + phosphorylase-limit dextrin (glycogenin-1,6{4[1,4-glc], 4[1,4-glc]}) => d-glucose + glycogen, structure 3 (glycogenin-7[1,4-glc]) | cytosol | - | Agl | -
Glycogen Phosphorylase (Amyls -> Glc-D) | 7 h2o + glycogen, structure 3 (glycogenin-7[1,4-glc]) => 7 d-glucose + tyr-194 of apo-glycogenin protein (primer for glycogen synthesis) | cytosol | - | Pygb or Pygl or Pygm | -
glycogen phosphorylase (amyls -> glc-D) | 7 phosphate + glycogen, structure 3 (glycogenin-7[1,4-glc]) => 7 d-glucose 1-phosphate + tyr-194 of apo-glycogenin protein (primer for glycogen synthesis) | cytosol | - | Pygl or Pygb or Pygm | -
Glycogen Phosphorylase | 7 phosphate + glycogen, structure 3 (glycogenin-7[1,4-glc]) => 7 d-glucose 1-phosphate + primed glycogenin (glycogenin-8[1,4-glc]) | cytosol | - | Pygb or Pygl or Pygm | -

Genes: Gyg1, Gys2, Gys1, Gbe1, Agl, Pygl, Pygb, Pygm, LOC100767827

Subsystem: STARCH AND SUCROSE METABOLISM